One subsystem of Lahtvee2016 - Automatically generated model for S. cerevisiae - temp38_1 (BioModels MODEL1511100028), a genome-scale metabolic model of Saccharomyces cerevisiae: 21 reactions.

- ATP + L-aspartate + 1-(5-phospho-D-ribosyl)-5-amino-4-imidazolecarboxylate <-> ADP + (2S)-2-[5-amino-1-(5-phospho-beta-D-ribosyl)imidazole-4-carboxamido]succinic acid + phosphate in the cytosol. Phosphoribosylaminoimidazole-succinocarboxamide synthase (EC 6.3.2.6), no gene assigned.
- (2S)-2-[5-amino-1-(5-phospho-beta-D-ribosyl)imidazole-4-carboxamido]succinic acid <-> fumarate + 5-amino-1-(5-phospho-D-ribosyl)imidazole-4-carboxamide in the cytosol. Adenylosuccinate lyase (EC 4.3.2.2), no gene assigned.
- 10-formyltetrahydrofolate + 5-amino-1-(5-phospho-D-ribosyl)imidazole-4-carboxamide <-> 5-formamido-1-(5-phospho-D-ribosyl)imidazole-4-carboxamide + tetrahydrofolate in the cytosol. Phosphoribosylaminoimidazolecarboxamide formyltransferase (EC 2.1.2.3), no gene assigned.
- 5-formamido-1-(5-phospho-D-ribosyl)imidazole-4-carboxamide <-> IMP + H2O in the cytosol. IMP cyclohydrolase (EC 3.5.4.10), no gene assigned.
- IMP + GTP + L-aspartate -> GDP + N6-(1,2-dicarboxyethyl)-AMP + phosphate in the cytosol. Adenylosuccinate synthetase (EC 6.3.4.4), no gene assigned.
- N6-(1,2-dicarboxyethyl)-AMP <-> AMP + fumarate in the cytosol. Adenylosuccinate lyase (EC 4.3.2.2), no gene assigned.
- IMP + NAD(+) + H2O -> xanthosine 5'-phosphate + NADH in the cytosol. Probable inosine-5'-monophosphate dehydrogenase IMD3 (EC 1.1.1.205), no gene assigned.
- xanthosine 5'-phosphate + ATP + L-glutamine + H2O -> AMP + GMP + L-glutamate + diphosphate in the cytosol. GMP synthase [glutamine-hydrolyzing] (EC 6.3.5.2), no gene assigned.
- GMP + ATP <-> ADP + GDP in the cytosol. Guanylate kinase (EC 2.7.4.8), no gene assigned.
- GMP + dATP <-> GDP + dADP in the cytosol. Guanylate kinase (EC 2.7.4.8), no gene assigned.
- 1-(5-phospho-D-ribosyl)-5-amino-4-imidazolecarboxylate <-> 5-amino-1-(5-phospho-D-ribosyl)imidazole + CO2 in the cytosol. Phosphoribosylaminoimidazole carboxylase (EC 4.1.1.21), no gene assigned.
- L-glutamine + 5-phospho-alpha-D-ribose 1-diphosphate + H2O -> 5-phospho-D-ribosylamine + L-glutamate + diphosphate in the cytosol. Amidophosphoribosyltransferase (EC 2.4.2.14), no gene assigned.
- ATP + glycine + 5-phospho-D-ribosylamine <-> ADP + N(1)-(5-phospho-D-ribosyl)glycinamide + phosphate in the cytosol. Phosphoribosylamine--glycine ligase (EC 6.3.4.13), no gene assigned.
- 10-formyltetrahydrofolate + N(1)-(5-phospho-D-ribosyl)glycinamide -> tetrahydrofolate + N(2)-formyl-N(1)-(5-phospho-D-ribosyl)glycinamide in the cytosol. Phosphoribosylglycinamide formyltransferase (EC 2.1.2.2), no gene assigned.
- ATP + L-glutamine + N(2)-formyl-N(1)-(5-phospho-D-ribosyl)glycinamide + H2O -> ADP + L-glutamate + 2-formamido-N(1)-(5-phospho-D-ribosyl)acetamidine + phosphate in the cytosol. Phosphoribosylformylglycinamidine synthase (EC 6.3.5.3), no gene assigned.
- ATP + 2-formamido-N(1)-(5-phospho-D-ribosyl)acetamidine -> ADP + 5-amino-1-(5-phospho-D-ribosyl)imidazole + phosphate in the cytosol. Phosphoribosylformylglycinamidine cyclo-ligase (EC 6.3.3.1), no gene assigned.
- AMP + H2O -> IMP + NH3 in the cytosol. AMP deaminase (EC 3.5.4.6), no gene assigned.
- ADP + ATP -> P1,P4-bis(5'-adenosyl) tetraphosphate + phosphate in the cytosol. ATP adenylyltransferase (EC 2.7.7.53), no gene assigned.
- ATP -> 3',5'-cyclic AMP + diphosphate in the cytosol. Adenylate cyclase (EC 4.6.1.1), no gene assigned.
- 3',5'-cyclic AMP + H2O -> AMP in the cytosol. 3',5'-cyclic-nucleotide phosphodiesterase 1 (EC 3.1.4.17), no gene assigned.
- dGMP + ATP <-> dGDP + ADP in the cytosol. Guanylate kinase (EC 2.7.4.8), no gene assigned.

Subsystem: Purine metabolism